Microbial metabolism in diverse environments - Halorubrum lacusprofundi (part 2 of 2)
KEGG pathway hla01120
Organism: Halorubrum lacusprofundi (Prokaryotes > Archaea > Methanobacteriota > Halorubrum)
Derived from the reference map by orthology, which does not show that the pathway is active here.

Further reactions
  Thiosulfate <=> Tetrathionate. 2 Thiosulfate + Decylubiquinone <=> Tetrathionate + Decylubiquinol (R07177, EC 1.8.5.2). Catalysed by thiosulfate dehydrogenase (quinone) large subunit: Hlac_0083, Hlac_0953, Hlac_1027.
  Thiosulfate <=> Sulfate. Thiosulfate + 5 H2O + 8 Ferricytochrome c <=> 2 Sulfate + 8 Ferrocytochrome c + 10 H+ (R10151). Catalysed by S-sulfosulfanyl-L-cysteine sulfohydrolase: Hlac_3035.
  (Z)-But-2-ene-1,2,3-tricarboxylate <=> (2S,3R)-3-Hydroxybutane-1,2,3-tricarboxylate. (2S,3R)-3-Hydroxybutane-1,2,3-tricarboxylate <=> (Z)-But-2-ene-1,2,3-tricarboxylate + H2O (R04425, EC 4.2.1.99). Catalysed by aconitate hydratase A / 2-methylisocitrate dehydratase: Hlac_3040.
  Nitric oxide <=> Nitrous oxide. 2 Nitric oxide + 2 Ferrocytochrome c + 2 H+ <=> Nitrous oxide + 2 Ferricytochrome c + H2O (R00294, EC 1.7.2.5). Catalysed by nitric oxide reductase subunit B: Hlac_1902.
  Nitrous oxide <=> Nitrogen. Nitrogen + 2 Ferricytochrome c + H2O <=> Nitrous oxide + 2 Ferrocytochrome c + 2 H+ (R02804, EC 1.7.2.4). Catalysed by nitrous-oxide reductase: Hlac_1165.
  Acetaldehyde <=> Acetate. Acetaldehyde + NAD+ + H2O <=> Acetate + NADH + H+ (R00710, EC 1.2.1.3). Catalysed by aldehyde dehydrogenase (NAD+): Hlac_1152, Hlac_3047.
  Acetate <=> Acetyl-CoA. ATP + Acetate + CoA <=> ADP + Acetyl-CoA + Orthophosphate (R00229, EC 6.2.1.13). Catalysed by acetate---CoA ligase (ADP-forming): Hlac_0317.
  Ethylene glycol <=> Glycolaldehyde. Ethylene glycol + NAD+ <=> Glycolaldehyde + NADH + H+ (R01781, EC 1.1.1.-). Catalysed by glycolaldehyde reductase: Hlac_2109.
  Succinate <=> Succinyl-CoA. Succinyl-CoA + Acetate <=> Acetyl-CoA + Succinate (R10343, EC 2.8.3.18). Catalysed by succinyl-CoA:acetate CoA-transferase: Hlac_2589.
  Pyruvate <=> Phosphoenolpyruvate. ATP + Pyruvate <=> ADP + Phosphoenolpyruvate (R00200, EC 2.7.1.40). Catalysed by pyruvate kinase: Hlac_0562.
  Phosphoenolpyruvate <=> Enolpyruvoyl-2-diphospho-5'-guanosine. Phosphoenolpyruvate + GTP <=> Enolpyruvoyl-2-diphospho-5'-guanosine + Diphosphate (R12646, EC 2.7.7.105). Catalysed by 2-phospho-L-lactate/phosphoenolpyruvate guanylyltransferase: Hlac_1893.
  Enolpyruvoyl-2-diphospho-5'-guanosine + 7,8-Didemethyl-8-hydroxy-5-deazariboflavin <=> Dehydro coenzyme F420-0. Enolpyruvoyl-2-diphospho-5'-guanosine + 7,8-Didemethyl-8-hydroxy-5-deazariboflavin <=> GMP + Dehydro coenzyme F420-0 (R12648, EC 2.7.8.28). Catalysed by LPPG:FO 2-phospho-L-lactate transferase: Hlac_2334.
  Pyruvate <=> Acetyl-CoA. Pyruvate + CoA + NAD+ <=> Acetyl-CoA + CO2 + NADH + H+ (R00209, EC 1.2.1.104). Catalysed by pyruvate dehydrogenase E1 component subunit alpha: Hlac_0139, Hlac_0731; pyruvate dehydrogenase E1 component subunit beta: Hlac_0140; dihydrolipoyl dehydrogenase: Hlac_0142; pyruvate dehydrogenase E2 component (dihydrolipoyllysine-residue acetyltransferase): Hlac_0141.
  Succinate semialdehyde <=> Succinate. Succinate semialdehyde + NAD+ + H2O <=> Succinate + NADH + H+ (R00713, EC 1.2.1.16). Catalysed by succinate-semialdehyde dehydrogenase / glutarate-semialdehyde dehydrogenase: Hlac_1582.
  Succinate semialdehyde <=> Succinate. Succinate semialdehyde + NADP+ + H2O <=> Succinate + NADPH + H+ (R00714, EC 1.2.1.16, 1.2.1.79). Catalysed by succinate-semialdehyde dehydrogenase / glutarate-semialdehyde dehydrogenase: Hlac_1582.
  (S)-3-Hydroxybutanoyl-CoA <=> Acetoacetyl-CoA. (S)-3-Hydroxybutanoyl-CoA + NADP+ <=> Acetoacetyl-CoA + NADPH + H+ (R01976, EC 1.1.1.157). Catalysed by 3-hydroxybutyryl-CoA dehydrogenase: Hlac_2460.
  L-Glutamate <=> L-Glutamine. 2 L-Glutamate + 2 Oxidized ferredoxin <=> L-Glutamine + 2-Oxoglutarate + 2 Reduced ferredoxin + 2 H+ (R00021, EC 1.4.7.1). Catalysed by glutamate synthase (ferredoxin): Hlac_0912.
  L-Glutamate <=> 2-Oxoglutarate. L-Glutamate + NAD+ + H2O <=> 2-Oxoglutarate + Ammonia + NADH + H+ (R00243, EC 1.4.1.3). Catalysed by glutamate dehydrogenase (NAD(P)+): Hlac_0802, Hlac_1201.
  2-Oxoglutarate <=> Succinyl-CoA. 2-Oxoglutarate + CoA + NAD+ <=> Succinyl-CoA + CO2 + NADH + H+ (R08549, EC 1.2.1.105). Catalysed by dihydrolipoyl dehydrogenase: Hlac_0142.
  4-Aminobutanoate <=> Succinate semialdehyde. 4-Aminobutanoate + 2-Oxoglutarate <=> Succinate semialdehyde + L-Glutamate (R01648, EC 2.6.1.19). Catalysed by 4-aminobutyrate aminotransferase: Hlac_1054, Hlac_2199.
  L-Glutamate <=> L-Glutamyl-tRNA(Glu). tRNA(Glu) + L-Glutamate + ATP <=> L-Glutamyl-tRNA(Glu) + Diphosphate + AMP (R05578, EC 6.1.1.17). Catalysed by glutamyl-tRNA synthetase: Hlac_2322.
  L-Glutamyl-tRNA(Glu) <=> (S)-4-Amino-5-oxopentanoate. L-Glutamyl-tRNA(Glu) + NADPH + H+ <=> (S)-4-Amino-5-oxopentanoate + tRNA(Glu) + NADP+ (R04109, EC 1.2.1.70). Catalysed by glutamyl-tRNA reductase: Hlac_2132.
  (S)-4-Amino-5-oxopentanoate <=> 5-Aminolevulinate. 5-Aminolevulinate <=> (S)-4-Amino-5-oxopentanoate (R02272, EC 5.4.3.8). Catalysed by glutamate-1-semialdehyde 2,1-aminomutase: Hlac_2622.
  5-Aminolevulinate <=> Porphobilinogen. 2 5-Aminolevulinate <=> Porphobilinogen + 2 H2O (R00036, EC 4.2.1.24). Catalysed by porphobilinogen synthase: Hlac_0015.
  Porphobilinogen <=> Hydroxymethylbilane. 4 Porphobilinogen + H2O <=> Hydroxymethylbilane + 4 Ammonia (R00084, EC 2.5.1.61). Catalysed by hydroxymethylbilane synthase: Hlac_2252.
  Hydroxymethylbilane <=> Uroporphyrinogen III. Hydroxymethylbilane <=> Uroporphyrinogen III + H2O (R03165, EC 4.2.1.75). Catalysed by uroporphyrinogen-III synthase: Hlac_2254.
  Uroporphyrinogen III <=> Precorrin 2. 2 S-Adenosyl-L-methionine + Uroporphyrinogen III <=> 2 S-Adenosyl-L-homocysteine + Precorrin 2 (R03194, EC 2.1.1.107). Catalysed by uroporphyrin-III C-methyltransferase: Hlac_2253.
  Isocitrate <=> Glyoxylate. Isocitrate <=> Succinate + Glyoxylate (R00479, EC 4.1.3.1). Catalysed by isocitrate/methylisocitrate lyase: Hlac_2153.
  3-Phospho-D-glycerate <=> 3-Phosphonooxypyruvate. 3-Phospho-D-glycerate + NAD+ <=> 3-Phosphonooxypyruvate + NADH + H+ (R01513, EC 1.1.1.95). Catalysed by D-3-phosphoglycerate dehydrogenase / 2-oxoglutarate reductase: Hlac_0393, Hlac_2722.
  Glycerone phosphate <=> Methylglyoxal. Glycerone phosphate <=> Methylglyoxal + Orthophosphate (R01016, EC 4.2.3.3). Catalysed by methylglyoxal synthase: Hlac_0967.
  D-Ribose 5-phosphate <=> 5-Phospho-alpha-D-ribose 1-diphosphate. ATP + D-Ribose 5-phosphate <=> AMP + 5-Phospho-alpha-D-ribose 1-diphosphate (R01049, EC 2.7.6.1). Catalysed by ribose-phosphate pyrophosphokinase: Hlac_2178.
  Hydrogen sulfide + O-Acetyl-L-serine <=> Acetate + L-Cysteine. O-Acetyl-L-serine + Hydrogen sulfide <=> L-Cysteine + Acetate (R00897, EC 2.5.1.47). Catalysed by cysteine synthase: Hlac_1358.
  L-Serine <=> 5,10-Methylenetetrahydromethanopterin. L-Serine + 5,6,7,8-Tetrahydromethanopterin <=> 5,10-Methylenetetrahydromethanopterin + Glycine + H2O (R09099, EC 2.1.2.1). Catalysed by glycine hydroxymethyltransferase: Hlac_2034.
  2-Phospho-D-glycerate <=> 3-Phospho-D-glycerate (R01518, EC 5.4.2.12). Catalysed by 2,3-bisphosphoglycerate-independent phosphoglycerate mutase: Hlac_1851.
  alpha-D-Glucose 6-phosphate <=> beta-D-Fructose 6-phosphate (R02740, EC 5.3.1.9). Catalysed by glucose-6-phosphate isomerase: Hlac_2287.
  Formate <=> CO2. Formate + Coenzyme F420 <=> CO2 + Reduced coenzyme F420 (R10797, EC 1.17.98.3). Catalysed by formate dehydrogenase (coenzyme F420) alpha subunit: Hlac_1238.
  2,3-Dihydroxytoluene <=> 2-Hydroxy-6-keto-2,4-heptadienoate. 2,3-Dihydroxytoluene + Oxygen <=> 2-Hydroxy-6-keto-2,4-heptadienoate (R04089, EC 1.13.11.2). Catalysed by catechol 2,3-dioxygenase: Hlac_0509.
  Formaldehyde <=> Formate. Formaldehyde + NAD+ + H2O <=> Formate + NADH + H+ (R00604, EC 1.2.1.46). Catalysed by glutathione-independent formaldehyde dehydrogenase: Hlac_1837.
  L-Aspartate 4-semialdehyde <=> (2S,4S)-4-Hydroxy-2,3,4,5-tetrahydrodipicolinate. L-Aspartate 4-semialdehyde + Pyruvate <=> (2S,4S)-4-Hydroxy-2,3,4,5-tetrahydrodipicolinate + H2O (R10147, EC 4.3.3.7). Catalysed by 4-hydroxy-tetrahydrodipicolinate synthase: Hlac_0556, Hlac_0667.
  5-Hydroxyectoine <=> (2S,3S)-2-Acetamido-3-hydroxy-4-aminobutyrate. 5-Hydroxyectoine + H2O <=> (2S,3S)-2-Acetamido-3-hydroxy-4-aminobutyrate (R13638, EC 3.5.4.44). Catalysed by ectoine hydrolase: Hlac_1051.
  3-Oxopimeloyl-CoA <=> Glutaryl-CoA. 3-Oxopimeloyl-CoA + CoA <=> Glutaryl-CoA + Acetyl-CoA (R05586, EC 2.3.1.16). Catalysed by acetyl-CoA acyltransferase: Hlac_1850.
  Ammonia <=> L-Glutamine. ATP + L-Glutamate + Ammonia <=> ADP + Orthophosphate + L-Glutamine (R00253, EC 6.3.1.2). Catalysed by glutamine synthetase: Hlac_2374.
  Acrylic acid <=> Acrylamide. Acrylic acid + Ammonia <=> Acrylamide + H2O (R05551, EC 3.5.1.4). Catalysed by amidase: Hlac_1866, Hlac_2915.
  Hydrogen sulfide <=> Polysulfide. n Hydrogen sulfide + n Quinone <=> Polysulfide + n Hydroquinone (R10152, EC 1.8.5.4). Catalysed by sulfide:quinone oxidoreductase: Hlac_2417.
  Thiosulfate <=> Sulfite. Thiosulfate + Cyanide ion <=> Sulfite + Thiocyanate (R01931, EC 2.8.1.1). Catalysed by thiosulfate/3-mercaptopyruvate sulfurtransferase: Hlac_1258, Hlac_1687, Hlac_1954.
  O-Phospho-L-serine <=> L-Serine. O-Phospho-L-serine + H2O <=> L-Serine + Orthophosphate (R00582, EC 3.1.3.3). Catalysed by phosphoserine phosphatase: Hlac_2730.
  Ethanol <=> Acetaldehyde. Ethanol + NAD+ <=> Acetaldehyde + NADH + H+ (R00754, EC 1.1.1.1). Catalysed by alcohol dehydrogenase: Hlac_1808, Hlac_3048; alcohol dehydrogenase, propanol-preferring: Hlac_0730.
  D-Fructose 1-phosphate <=> Glycerone phosphate. D-Fructose 1-phosphate <=> Glycerone phosphate + D-Glyceraldehyde (R02568, EC 4.1.2.13). Catalysed by fructose-bisphosphate aldolase, class I: Hlac_2459; fructose-bisphosphate aldolase / 2-amino-3,7-dideoxy-D-threo-hept-6-ulosonate synthase: Hlac_1274.
  beta-D-Glucose <=> D-Glucono-1,5-lactone. beta-D-Glucose + NAD+ <=> D-Glucono-1,5-lactone + NADH + H+ (R01520, EC 1.1.1.47). Catalysed by glucose 1-dehydrogenase: Hlac_1022.
  beta-D-Glucose <=> D-Glucono-1,5-lactone. beta-D-Glucose + NADP+ <=> D-Glucono-1,5-lactone + NADPH + H+ (R01521, EC 1.1.1.47). Catalysed by glucose 1-dehydrogenase: Hlac_1022.
  beta-D-Glucose <=> beta-D-Glucose 6-phosphate. ATP + beta-D-Glucose <=> ADP + beta-D-Glucose 6-phosphate (R01600, EC 2.7.1.2). Catalysed by glucokinase: Hlac_0043.
  alpha-D-Glucose <=> alpha-D-Glucose 6-phosphate. ATP + alpha-D-Glucose <=> ADP + alpha-D-Glucose 6-phosphate (R01786, EC 2.7.1.2). Catalysed by glucokinase: Hlac_0043.
  D-Glucose 1-phosphate <=> alpha-D-Glucose 6-phosphate (R00959, EC 5.4.2.2). Catalysed by phosphomannomutase / phosphoglucomutase: Hlac_2256.
  Benzoyl phosphate <=> Benzoate. Benzoyl phosphate + H2O <=> Benzoate + Orthophosphate (R01421, EC 3.6.1.7). Catalysed by acylphosphatase: Hlac_1419.
  Pyridoxine <=> Pyridoxal. Pyridoxine + NADP+ <=> Pyridoxal + NADPH + H+ (R01708, EC 1.1.1.65). Catalysed by pyridoxine 4-dehydrogenase: Hlac_1321.
  L-Homoserine <=> O-Phospho-L-homoserine. ATP + L-Homoserine <=> ADP + O-Phospho-L-homoserine (R01771, EC 2.7.1.39). Catalysed by homoserine kinase: Hlac_2302.
  O-Phospho-L-homoserine <=> L-Threonine. O-Phospho-L-homoserine + H2O <=> L-Threonine + Orthophosphate (R01466, EC 4.2.3.1). Catalysed by threonine synthase: Hlac_0942, Hlac_1608, Hlac_2719.
  L-Threonine <=> Glycine. L-Threonine <=> Glycine + Acetaldehyde (R00751, EC 4.1.2.48). Catalysed by threonine aldolase: Hlac_1281.
  L-Homoserine <=> L-Aspartate 4-semialdehyde. L-Homoserine + NAD+ <=> L-Aspartate 4-semialdehyde + NADH + H+ (R01773, EC 1.1.1.3). Catalysed by homoserine dehydrogenase: Hlac_0155.
  L-Homoserine <=> L-Aspartate 4-semialdehyde. L-Homoserine + NADP+ <=> L-Aspartate 4-semialdehyde + NADPH + H+ (R01775, EC 1.1.1.3). Catalysed by homoserine dehydrogenase: Hlac_0155.
  L-Homoserine <=> O-Succinyl-L-homoserine. Succinyl-CoA + L-Homoserine <=> CoA + O-Succinyl-L-homoserine (R01777, EC 2.3.1.46). Catalysed by homoserine O-acetyltransferase/O-succinyltransferase: Hlac_2550.
  N-Succinyl-LL-2,6-diaminoheptanedioate <=> LL-2,6-Diaminoheptanedioate. N-Succinyl-LL-2,6-diaminoheptanedioate + H2O <=> Succinate + LL-2,6-Diaminoheptanedioate (R02734, EC 3.5.1.18). Catalysed by succinyl-diaminopimelate desuccinylase: Hlac_0672, Hlac_2425, Hlac_3448.
  LL-2,6-Diaminoheptanedioate <=> meso-2,6-Diaminoheptanedioate (R02735, EC 5.1.1.7). Catalysed by diaminopimelate epimerase: Hlac_0671.
  meso-2,6-Diaminoheptanedioate <=> L-Lysine. meso-2,6-Diaminoheptanedioate <=> L-Lysine + CO2 (R00451, EC 4.1.1.20). Catalysed by diaminopimelate decarboxylase: Hlac_0670.
  2-Carboxy-2,5-dihydro-5-oxofuran-2-acetate <=> 2-Oxo-2,3-dihydrofuran-5-acetate. 2-Carboxy-2,5-dihydro-5-oxofuran-2-acetate <=> 2-Oxo-2,3-dihydrofuran-5-acetate + CO2 (R03470, EC 4.1.1.44). Catalysed by 4-carboxymuconolactone decarboxylase: Hlac_1176.
  3-Hydroxy-3-(4-methylpent-3-en-1-yl)glutaryl-CoA <=> 7-Methyl-3-oxo-6-octenoyl-CoA. 3-Hydroxy-3-(4-methylpent-3-en-1-yl)glutaryl-CoA <=> 7-Methyl-3-oxo-6-octenoyl-CoA + Acetate (R08090, EC 4.1.3.4). Catalysed by hydroxymethylglutaryl-CoA lyase: Hlac_1101.
  7-Methyl-3-oxo-6-octenoyl-CoA <=> 5-Methylhex-4-enoyl-CoA + Acetyl-CoA. 7-Methyl-3-oxo-6-octenoyl-CoA + CoA <=> 5-Methylhex-4-enoyl-CoA + Acetyl-CoA (R08091, EC 2.3.1.16). Catalysed by acetyl-CoA acyltransferase: Hlac_1850.
  5-Methyl-3-oxo-4-hexenoyl-CoA <=> 3-Methylcrotonyl-CoA. 5-Methyl-3-oxo-4-hexenoyl-CoA + CoA <=> 3-Methylcrotonyl-CoA + Acetyl-CoA (R08095, EC 2.3.1.16). Catalysed by acetyl-CoA acyltransferase: Hlac_1850.
  2,3,4,5-Tetrahydrodipicolinate <=> (2S,4S)-4-Hydroxy-2,3,4,5-tetrahydrodipicolinate. 2,3,4,5-Tetrahydrodipicolinate + NAD+ + H2O <=> (2S,4S)-4-Hydroxy-2,3,4,5-tetrahydrodipicolinate + NADH + H+ (R04198, EC 1.17.1.8). Catalysed by 4-hydroxy-tetrahydrodipicolinate reductase: Hlac_0668.
  2,3,4,5-Tetrahydrodipicolinate <=> (2S,4S)-4-Hydroxy-2,3,4,5-tetrahydrodipicolinate. 2,3,4,5-Tetrahydrodipicolinate + NADP+ + H2O <=> (2S,4S)-4-Hydroxy-2,3,4,5-tetrahydrodipicolinate + NADPH + H+ (R04199, EC 1.17.1.8). Catalysed by 4-hydroxy-tetrahydrodipicolinate reductase: Hlac_0668.
  2,3,4,5-Tetrahydrodipicolinate <=> N-Succinyl-2-L-amino-6-oxoheptanedioate. Succinyl-CoA + 2,3,4,5-Tetrahydrodipicolinate + H2O <=> CoA + N-Succinyl-2-L-amino-6-oxoheptanedioate (R04365, EC 2.3.1.117). Catalysed by 2,3,4,5-tetrahydropyridine-2,6-dicarboxylate N-succinyltransferase: Hlac_0669.
  3-Sulfocatechol <=> 2-Hydroxymuconate. 3-Sulfocatechol + Oxygen + H2O <=> 2-Hydroxymuconate + Sulfite (R07795, EC 1.13.11.2). Catalysed by catechol 2,3-dioxygenase: Hlac_0509.
  Chloroacetaldehyde <=> Chloroacetic acid. Chloroacetaldehyde + NAD+ + H2O <=> Chloroacetic acid + NADH + H+ (R05286, EC 1.2.1.3). Catalysed by aldehyde dehydrogenase (NAD+): Hlac_1152, Hlac_3047.
  Chloroacetic acid <=> Glycolate. Chloroacetic acid + H2O <=> Glycolate + Hydrochloric acid (R05287, EC 3.8.1.2). Catalysed by 2-haloacid dehalogenase: Hlac_2517.
  trans-3-Chloro-2-propene-1-ol <=> trans-3-Chloroallyl aldehyde. trans-3-Chloro-2-propene-1-ol + NAD+ <=> trans-3-Chloroallyl aldehyde + NADH + H+ (R05233, EC 1.1.1.1). Catalysed by alcohol dehydrogenase: Hlac_1808, Hlac_3048; alcohol dehydrogenase, propanol-preferring: Hlac_0730.
  trans-3-Chloroallyl aldehyde <=> trans-3-Chloroacrylic acid. trans-3-Chloroallyl aldehyde + H2O <=> trans-3-Chloroacrylic acid + 2 H+ (R05237, EC 1.2.1.3). Catalysed by aldehyde dehydrogenase (NAD+): Hlac_1152, Hlac_3047.
  cis-3-Chloro-2-propene-1-ol <=> cis-3-Chloroallyl aldehyde. cis-3-Chloro-2-propene-1-ol + NAD+ <=> cis-3-Chloroallyl aldehyde + NADH + H+ (R05234, EC 1.1.1.1). Catalysed by alcohol dehydrogenase: Hlac_1808, Hlac_3048; alcohol dehydrogenase, propanol-preferring: Hlac_0730.
  cis-3-Chloroallyl aldehyde <=> cis-3-Chloroacrylic acid. cis-3-Chloroallyl aldehyde + H2O <=> cis-3-Chloroacrylic acid + 2 H+ (R05238, EC 1.2.1.3). Catalysed by aldehyde dehydrogenase (NAD+): Hlac_1152, Hlac_3047.
  3-Vinylcatechol <=> 2-Hydroxy-6-oxoocta-2,4,7-trienoate. 3-Vinylcatechol + Oxygen <=> 2-Hydroxy-6-oxoocta-2,4,7-trienoate (R05404, EC 1.13.11.2). Catalysed by catechol 2,3-dioxygenase: Hlac_0509.
  Benzoylacetyl-CoA <=> Benzoyl-CoA. Benzoylacetyl-CoA + CoA <=> Benzoyl-CoA + Acetyl-CoA (R05506, EC 2.3.1.16). Catalysed by acetyl-CoA acyltransferase: Hlac_1850.
  4-Chlorocatechol <=> 5-Chloro-2-hydroxymuconic semialdehyde. 4-Chlorocatechol + Oxygen <=> 5-Chloro-2-hydroxymuconic semialdehyde (R05406, EC 1.13.11.2). Catalysed by catechol 2,3-dioxygenase: Hlac_0509.
  D-Mannonate <=> 2-Dehydro-3-deoxy-D-gluconate. D-Mannonate <=> 2-Dehydro-3-deoxy-D-gluconate + H2O (R05606, EC 4.2.1.8). Catalysed by mannonate dehydratase: Hlac_2239.
  1-Hydroxymethylnaphthalene <=> 1-Naphthaldehyde. 1-Hydroxymethylnaphthalene + NAD+ <=> 1-Naphthaldehyde + NADH + H+ (R06917, EC 1.1.1.1). Catalysed by alcohol dehydrogenase: Hlac_1808, Hlac_3048; alcohol dehydrogenase, propanol-preferring: Hlac_0730.
  (2-Naphthyl)methanol <=> 2-Naphthaldehyde. (2-Naphthyl)methanol + NAD+ <=> 2-Naphthaldehyde + NADH + H+ (R06927, EC 1.1.1.1). Catalysed by alcohol dehydrogenase: Hlac_1808, Hlac_3048; alcohol dehydrogenase, propanol-preferring: Hlac_0730.
  2-Phenylacetamide <=> Phenylacetic acid. 2-Phenylacetamide + H2O <=> Phenylacetic acid + Ammonia (R02540, EC 3.5.1.4). Catalysed by amidase: Hlac_1866, Hlac_2915.
  Benzamide <=> Benzoate. Benzamide + H2O <=> Benzoate + Ammonia (R05590, EC 3.5.1.4). Catalysed by amidase: Hlac_1866, Hlac_2915.
  2,4-Diamino-6-nitrotoluene <=> 2,4-Diamino-6-hydroxylaminotoluene (R08034, EC 1.2.7.1). Catalysed by pyruvate ferredoxin oxidoreductase alpha subunit: Hlac_0891; pyruvate ferredoxin oxidoreductase beta subunit: Hlac_0890.
  Links (R)-(+)-Citronellal and Citronellate. (R)-(+)-Citronellal + NAD+ + H2O <=> Citronellate + NADH + H+ (R08087, EC 1.2.1.-). Catalysed by citronellol/citronellal dehydrogenase: Hlac_2352.
  Links (S)-(-)-Citronellal and Citronellate. (S)-(-)-Citronellal + NAD+ + H2O <=> Citronellate + NADH + H+ (R08096, EC 1.2.1.-). Catalysed by citronellol/citronellal dehydrogenase: Hlac_2352.
  Links beta-Citronellol and (R)-(+)-Citronellal. beta-Citronellol + NAD+ <=> (R)-(+)-Citronellal + NADH + H+ (R10125, EC 1.1.1.-). Catalysed by citronellol/citronellal dehydrogenase: Hlac_2352.
  Links (-)-Citronellol and (S)-(-)-Citronellal. (-)-Citronellol + NAD+ <=> (S)-(-)-Citronellal + NADH + H+ (R10126, EC 1.1.1.-). Catalysed by citronellol/citronellal dehydrogenase: Hlac_2352.
  Methanesulfonic acid <=> Sulfite. Methanesulfonic acid + Reduced FMN + Oxygen <=> FMN + Sulfite + H2O + Formaldehyde (R10206, EC 1.14.14.34, 1.14.14.5). Catalysed by FMN reductase: Hlac_1047.
  3,24-Dioxocholest-4-en-26-oyl-CoA <=> 3-Oxochol-4-en-24-oyl-CoA. 3,24-Dioxocholest-4-en-26-oyl-CoA + CoA <=> 3-Oxochol-4-en-24-oyl-CoA + Propanoyl-CoA (R13467, EC 2.3.1.16). Catalysed by acetyl-CoA acyltransferase: Hlac_1850.
  3,22-Dioxochol-4-en-24-oyl-CoA <=> 3-Oxopregnene-20-carboxyl-CoA. 3,22-Dioxochol-4-en-24-oyl-CoA + CoA <=> 3-Oxopregnene-20-carboxyl-CoA + Acetyl-CoA (R13471, EC 2.3.1.16). Catalysed by acetyl-CoA acyltransferase: Hlac_1850.
  3-[(3aS,4S,5R,7aS)-5-Hydroxy-7a-methyl-1-oxooctahydro-1H-inden-4-yl]-3-oxopropanoyl-CoA <=> (3aS,4S,5R,7aS)-5-Hydroxy-7a-methyl-1-oxooctahydro-1H-indene-4-carboxyl-CoA + Acetyl-CoA. 3-[(3aS,4S,5R,7aS)-5-Hydroxy-7a-methyl-1-oxooctahydro-1H-inden-4-yl]-3-oxopropanoyl-CoA + CoA <=> (3aS,4S,5R,7aS)-5-Hydroxy-7a-methyl-1-oxooctahydro-1H-indene-4-carboxyl-CoA + Acetyl-CoA (R13479, EC 2.3.1.16). Catalysed by acetyl-CoA acyltransferase: Hlac_1850.
  9-Carboxy-6-methyl-3,7-dioxononanoyl-CoA <=> 7-Carboxy-4-methyl-5-oxoheptanoyl-CoA. 9-Carboxy-6-methyl-3,7-dioxononanoyl-CoA + CoA <=> 7-Carboxy-4-methyl-5-oxoheptanoyl-CoA + Acetyl-CoA (R13483, EC 2.3.1.16). Catalysed by acetyl-CoA acyltransferase: Hlac_1850.

Other genes on the map
  Hlac_1046: Luciferase-like monooxygenase [K17228; EC 1.14.14.35]
  Hlac_0797: Alcohol dehydrogenase GroES domain protein [K22969; EC 1.1.1.47]
  Hlac_2037: Cupin 2 conserved barrel domain protein [K26933; EC 4.2.99.25]

Modules complete in this genome
  F420 biosynthesis, archaea (M00378)
  Assimilatory nitrate reduction, nitrate => ammonia (M00531)
  CAM (Crassulacean acid metabolism), dark (M00168)
  Semi-phosphorylative Entner-Doudoroff pathway, gluconate => glycerate-3P (M00308)
